AGORA2 Rahnella aquatilis HX2: Phenylalanine metabolism
Organism: Rahnella aquatilis HX2
13 reactions and 19 genes.

- D-Erythrose 4-phosphate + H2O + Phosphoenolpyruvate → 2-Dehydro-3-deoxy-D-arabino-heptonate 7-phosphate + phosphate in the cytosol. 3-deoxy-D-arabino-heptulosonate 7-phosphate synthetase (EC 4.1.2.15), encoded by unknown genes and (Q7S_RS15610 or Q7S_RS13850 or Q7S_RS03410). MetaNetX MNXR1486.
- 2-Dehydro-3-deoxy-D-arabino-heptonate 7-phosphate → 3-Dehydroquinate + phosphate in the cytosol. 3-dehydroquinate synthase (EC 4.2.3.4), encoded by Q7S_RS01325. MetaNetX MNXR1594.
- 3-Dehydroquinate → 3-Dehydroshikimate + H2O in the cytosol. 3-dehydroquinate dehydratase, irreversible (EC 4.2.1.10), encoded by Q7S_RS20245 or Q7S_RS13155. MetaNetX MNXR55233.
- 3-Dehydroshikimate + H+ + NADPH ⇌ NADP+ + Shikimate in the cytosol. shikimate dehydrogenase (EC 1.1.1.25), encoded by Q7S_RS01880 or Q7S_RS18180. MetaNetX MNXR55917.
- ATP + Shikimate → ADP + H+ + Shikimate 5-phosphate in the cytosol. shikimate kinase (EC 2.7.1.71), encoded by Q7S_RS01320 or Q7S_RS17010. MetaNetX MNXR4842.
- Phosphoenolpyruvate + Shikimate 5-phosphate ⇌ 5-O-(1-Carboxyvinyl)-3-phosphoshikimate + phosphate in the cytosol. 3-phosphoshikimate 1-carboxyvinyltransferase (EC 2.5.1.19), encoded by Q7S_RS07290. MetaNetX MNXR4464.
- 5-O-(1-Carboxyvinyl)-3-phosphoshikimate → chorismate + phosphate in the cytosol. chorismate synthase (EC 4.2.3.5), encoded by Q7S_RS05855. MetaNetX MNXR1160.
- chorismate → Prephenate in the cytosol. chorismate mutase (EC 5.4.99.5), encoded by Q7S_RS05160. MetaNetX MNXR1159.
- L-Arogenate + Oxaloacetate ⇌ L-aspartate + Prephenate in the cytosol. L-arogenate:2-oxoglutarate aminotransferase (EC 2.6.1.57), encoded by Q7S_RS20560. MetaNetX MNXR8691.
- H+ + Prephenate → CO2 + H2O + keto-phenylpyruvate in the cytosol. prephenate dehydratase (EC 4.2.1.51), encoded by Q7S_RS03420 or Q7S_RS20580. MetaNetX MNXR4404.
- 2-Oxoglutarate + L-phenylalanine ⇌ L-glutamate + keto-phenylpyruvate in the cytosol. Phenylalanine Transaminase (EC 2.6.1.1, 2.6.1.42, 2.6.1.5, 2.6.1.57, 2.6.1.58, 2.6.1.9), encoded by Q7S_RS20560 or (unknown gene and Q7S_RS08630). Rhea 25155; KEGG R00694; MetaNetX MNXR102631.
- O2 + keto-phenylpyruvate → 2-Hydroxyphenylacetate + CO2 in the cytosol. Phenylpyruvate:Oxygen Oxidoreductase (Hydroxylating, Decarboxylating) (EC 1.13.11.27), encoded by Q7S_RS22430. Rhea 31110; KEGG R01372; MetaNetX MNXR103126.
- Pyrroloquinoline-quinone + Quinate → 3-Dehydroquinate + Reduced pyrroloquinoline-quinone in the cytosol. Quinate:pyrroloquinoline-quinone 5-oxidoreductase (EC 1.1.99.25), encoded by Q7S_RS23815. MetaNetX MNXR84091.